Cardiolipin Biosynthesis CL(10:0/22:0/25:0/a-25:0) (SMP0179119)

Organism: Homo sapiens
Category: Metabolite Pathway / Metabolic

Description
Cardiolipin (CL) is an important component of the inner mitochondrial membrane where it constitutes about 20% of the total lipid composition. It is essential for the optimal function of numerous enzymes that are involved in mitochondrial energy metabolism (Wikipedia). Cardiolipin biosynthesis occurs mainly in the mitochondria, but there also exists an alternative synthesis route for CDP-diacylglycerol that takes place in the endoplasmic reticulum. This second route may supplement this pathway. All membrane-localized enzymes are coloured dark green in the image. First, dihydroxyacetone phosphate (or glycerone phosphate) from glycolysis is used by the cytosolic enzyme glycerol-3-phosphate dehydrogenase [NAD(+)] to synthesize sn-glycerol 3-phosphate. Second, the mitochondrial outer membrane enzyme glycerol-3-phosphate acyltransferase esterifies an acyl-group to the sn-1 position of sn-glycerol 3-phosphate to form 1-acyl-sn-glycerol 3-phosphate (lysophosphatidic acid or LPA). Third, the enzyme 1-acyl-sn-glycerol-3-phosphate acyltransferase converts LPA into phosphatidic acid (PA or 1,2-diacyl-sn-glycerol 3-phosphate) by esterifying an acyl-group to the sn-2 position of the glycerol backbone. PA is then transferred to the inner mitochondrial membrane to continue cardiolipin synthesis. Fourth, magnesium-dependent phosphatidate cytidylyltransferase catalyzes the conversion of PA into CDP-diacylglycerol. Fifth, CDP-diacylglycerol--glycerol-3-phosphate 3-phosphatidyltransferase synthesizes phosphatidylglycerophosphate (PGP). Sixth, phosphatidylglycerophosphatase and protein-tyrosine phosphatase dephosphorylates PGP to form phosphatidylglycerol (PG). Last, cardiolipin synthase catalyzes the synthesis of cardiolipin by transferring a phosphatidyl group from a second CDP-diacylglycerol to PG. It requires a divalent metal cation cofactor.

References
PMID 16678169, PMID 21173190, PMID 22409430, PMID 16460752, PMID 24549054, PMID 7772607, PMID 14702039, PMID 17974005